# Biosynthesis of secondary metabolites - Alcanivorax sp. ALC70 (part 1 of 2)
KEGG pathway alca01110
Organism: Alcanivorax sp. ALC70 (Prokaryotes > Bacteria > other Gammaproteobacteria > Alcanivorax)
Projected from a reference pathway through KEGG orthologs, so not all of it need apply to this organism.
Class: Pathway map

## Valine/isoleucine biosynthesis, pyruvate => valine / 2-oxobutanoate => isoleucine (module M00019, complete in this genome)
1) Pyruvate <=> (S)-2-Acetolactate. (S)-2-Acetolactate + CO2 <=> 2 Pyruvate (R00226, EC 2.2.1.6). Catalysed by acetolactate synthase I/II/III large subunit: budB (ASALC70_00912), ilvI_2 (ASALC70_01382), ilvB1 (ASALC70_04223); acetolactate synthase I/III small subunit: ilvH (ASALC70_01380).
2) (S)-2-Acetolactate <=> 3-Hydroxy-3-methyl-2-oxobutanoic acid (R05071, EC 1.1.1.86). Catalysed by ketol-acid reductoisomerase: ilvC (ASALC70_01372).
3) 3-Hydroxy-3-methyl-2-oxobutanoic acid <=> (R)-2,3-Dihydroxy-3-methylbutanoate. (R)-2,3-Dihydroxy-3-methylbutanoate + NADP+ <=> 3-Hydroxy-3-methyl-2-oxobutanoic acid + NADPH + H+ (R04440, EC 1.1.1.86). Catalysed by ketol-acid reductoisomerase: ilvC.
* Alternative to steps 2-3: (S)-2-Acetolactate => (R)-2,3-Dihydroxy-3-methylbutanoate. (R)-2,3-Dihydroxy-3-methylbutanoate + NADP+ <=> (S)-2-Acetolactate + NADPH + H+ (R04439, EC 1.1.1.86). Catalysed by ketol-acid reductoisomerase: ilvC.
4) (R)-2,3-Dihydroxy-3-methylbutanoate <=> 3-Methyl-2-oxobutanoic acid. (R)-2,3-Dihydroxy-3-methylbutanoate <=> 3-Methyl-2-oxobutanoic acid + H2O (R04441, EC 4.2.1.9). Catalysed by dihydroxy-acid dehydratase: ilvD_1 (ASALC70_02779), ilvD_2 (ASALC70_02796).
5) 3-Methyl-2-oxobutanoic acid <=> L-Valine. L-Valine + 2-Oxoglutarate <=> 3-Methyl-2-oxobutanoic acid + L-Glutamate (R01214, EC 2.6.1.42). Catalysed by branched-chain amino acid aminotransferase: ilvE_1 (ASALC70_02803).
6) New starting compound: 2-Oxobutanoate <=> (S)-2-Aceto-2-hydroxybutanoate. Pyruvate + 2-Oxobutanoate <=> (S)-2-Aceto-2-hydroxybutanoate + CO2 (R08648, EC 2.2.1.6). Catalysed by acetolactate synthase I/II/III large subunit: budB, ilvI_2, ilvB1; acetolactate synthase I/III small subunit: ilvH.
7) (S)-2-Aceto-2-hydroxybutanoate <=> (R)-3-Hydroxy-3-methyl-2-oxopentanoate (R05069, EC 1.1.1.86). Catalysed by ketol-acid reductoisomerase: ilvC.
8) (R)-3-Hydroxy-3-methyl-2-oxopentanoate <=> (R)-2,3-Dihydroxy-3-methylpentanoate. (R)-2,3-Dihydroxy-3-methylpentanoate + NADP+ <=> (R)-3-Hydroxy-3-methyl-2-oxopentanoate + NADPH + H+ (R05068, EC 1.1.1.86). Catalysed by ketol-acid reductoisomerase: ilvC.
9) (R)-2,3-Dihydroxy-3-methylpentanoate <=> (S)-3-Methyl-2-oxopentanoic acid. (R)-2,3-Dihydroxy-3-methylpentanoate <=> (S)-3-Methyl-2-oxopentanoic acid + H2O (R05070, EC 4.2.1.9). Catalysed by dihydroxy-acid dehydratase: ilvD_1, ilvD_2.
10) (S)-3-Methyl-2-oxopentanoic acid <=> L-Isoleucine. L-Isoleucine + 2-Oxoglutarate <=> (S)-3-Methyl-2-oxopentanoic acid + L-Glutamate (R02199, EC 2.6.1.42). Catalysed by branched-chain amino acid aminotransferase: ilvE_1.

## Heme biosynthesis, plants and bacteria, glutamate => heme (module M00121, complete in this genome)
1) L-Glutamate <=> L-Glutamyl-tRNA(Glu). tRNA(Glu) + L-Glutamate + ATP <=> L-Glutamyl-tRNA(Glu) + Diphosphate + AMP (R05578, EC 6.1.1.17). Catalysed by glutamyl-tRNA synthetase: gltX (ASALC70_04261).
2) L-Glutamyl-tRNA(Glu) <=> (S)-4-Amino-5-oxopentanoate. L-Glutamyl-tRNA(Glu) + NADPH + H+ <=> (S)-4-Amino-5-oxopentanoate + tRNA(Glu) + NADP+ (R04109, EC 1.2.1.70). Catalysed by glutamyl-tRNA reductase: hemA (ASALC70_01270).
3) (S)-4-Amino-5-oxopentanoate <=> 5-Aminolevulinate. 5-Aminolevulinate <=> (S)-4-Amino-5-oxopentanoate (R02272, EC 5.4.3.8). Catalysed by glutamate-1-semialdehyde 2,1-aminomutase: hemL (ASALC70_01542).
4) 5-Aminolevulinate <=> Porphobilinogen. 2 5-Aminolevulinate <=> Porphobilinogen + 2 H2O (R00036, EC 4.2.1.24). Catalysed by porphobilinogen synthase: hemB (ASALC70_02752).
5) Porphobilinogen <=> Hydroxymethylbilane. 4 Porphobilinogen + H2O <=> Hydroxymethylbilane + 4 Ammonia (R00084, EC 2.5.1.61). Catalysed by hydroxymethylbilane synthase: hemC (ASALC70_02783).
6) Hydroxymethylbilane <=> Uroporphyrinogen III. Hydroxymethylbilane <=> Uroporphyrinogen III + H2O (R03165, EC 4.2.1.75). Catalysed by uroporphyrinogen-III synthase: hemD (ASALC70_02784).
7) Uroporphyrinogen III <=> Coproporphyrinogen III. Uroporphyrinogen III <=> Coproporphyrinogen III + 4 CO2 (R03197, EC 4.1.1.37). Catalysed by uroporphyrinogen decarboxylase: hemE_1 (ASALC70_01682).
8) Coproporphyrinogen III <=> Protoporphyrinogen IX. Coproporphyrinogen III + Oxygen <=> Protoporphyrinogen IX + 2 CO2 + 2 H2O (R03220, EC 1.3.3.3). Catalysed by coproporphyrinogen III oxidase: hemF (ASALC70_02235). Alternatively: Coproporphyrinogen III + 2 S-Adenosyl-L-methionine <=> Protoporphyrinogen IX + 2 CO2 + 2 L-Methionine + 2 5'-Deoxyadenosine (R06895, EC 1.3.98.3). Catalysed by oxygen-independent coproporphyrinogen III oxidase: hemN_5 (ASALC70_03177).
9) Protoporphyrinogen IX => Protoporphyrin. Protoporphyrinogen IX + 3 Acceptor <=> Protoporphyrin + 3 Reduced acceptor (R12605, EC 1.3.99.-). Catalysed by protoporphyrinogen IX oxidase: ASALC70_01538.
10) Protoporphyrin <=> Heme. Protoporphyrin + Fe2+ <=> Heme + 2 H+ (R00310, EC 4.98.1.1). Catalysed by protoporphyrin/coproporphyrin ferrochelatase: hemH (ASALC70_03853).

## Riboflavin biosynthesis, plants and bacteria, GTP => riboflavin/FMN/FAD (module M00125, complete in this genome)
1) GTP <=> 2,5-Diamino-6-(5-phospho-D-ribosylamino)pyrimidin-4(3H)-one. GTP + 4 H2O <=> Formate + 2,5-Diamino-6-(5-phospho-D-ribosylamino)pyrimidin-4(3H)-one + 2 Orthophosphate (R00425, EC 3.5.4.25). Catalysed by 3,4-dihydroxy 2-butanone 4-phosphate synthase / GTP cyclohydrolase II: ribBA (ASALC70_03097).
2) 2,5-Diamino-6-(5-phospho-D-ribosylamino)pyrimidin-4(3H)-one <=> 5-Amino-6-(5'-phosphoribosylamino)uracil. 2,5-Diamino-6-(5-phospho-D-ribosylamino)pyrimidin-4(3H)-one + H2O <=> 5-Amino-6-(5'-phosphoribosylamino)uracil + Ammonia (R03459, EC 3.5.4.26). Catalysed by diaminohydroxyphosphoribosylaminopyrimidine deaminase / 5-amino-6-(5-phosphoribosylamino)uracil reductase: ribD (ASALC70_02987).
3) 5-Amino-6-(5'-phosphoribosylamino)uracil <=> 5-Amino-6-(5'-phospho-D-ribitylamino)uracil. 5-Amino-6-(5'-phospho-D-ribitylamino)uracil + NADP+ <=> 5-Amino-6-(5'-phosphoribosylamino)uracil + NADPH + H+ (R03458, EC 1.1.1.193). Catalysed by diaminohydroxyphosphoribosylaminopyrimidine deaminase / 5-amino-6-(5-phosphoribosylamino)uracil reductase: ribD.
4) 5-Amino-6-(5'-phospho-D-ribitylamino)uracil <=> 5-Amino-6-(1-D-ribitylamino)uracil. 5-Amino-6-(5'-phospho-D-ribitylamino)uracil + H2O <=> 5-Amino-6-(1-D-ribitylamino)uracil + Orthophosphate (R07280, EC 3.1.3.104). Catalysed by FMN hydrolase / 5-amino-6-(5-phospho-D-ribitylamino)uracil phosphatase: yigB (ASALC70_02838).
5) New starting compound: D-Ribulose 5-phosphate <=> L-3,4-Dihydroxybutan-2-one 4-phosphate. D-Ribulose 5-phosphate <=> L-3,4-Dihydroxybutan-2-one 4-phosphate + Formate (R07281, EC 4.1.99.12). Catalysed by 3,4-dihydroxy 2-butanone 4-phosphate synthase / GTP cyclohydrolase II: ribBA.
6) 5-Amino-6-(1-D-ribitylamino)uracil + L-3,4-Dihydroxybutan-2-one 4-phosphate <=> 6,7-Dimethyl-8-(D-ribityl)lumazine. 5-Amino-6-(1-D-ribitylamino)uracil + L-3,4-Dihydroxybutan-2-one 4-phosphate <=> 6,7-Dimethyl-8-(D-ribityl)lumazine + 2 H2O + Orthophosphate (R04457, EC 2.5.1.78). Catalysed by 6,7-dimethyl-8-ribityllumazine synthase: ribH (ASALC70_03098).
7) 6,7-Dimethyl-8-(D-ribityl)lumazine <=> Riboflavin. 2 6,7-Dimethyl-8-(D-ribityl)lumazine <=> Riboflavin + 5-Amino-6-(1-D-ribitylamino)uracil (R00066, EC 2.5.1.9). Catalysed by riboflavin synthase: ribE (ASALC70_03095).
8) Riboflavin <=> FMN. ATP + Riboflavin <=> ADP + FMN (R00549, EC 2.7.1.26). Catalysed by riboflavin kinase / FMN adenylyltransferase: ribF (ASALC70_01411).
9) FMN <=> FAD. ATP + FMN <=> Diphosphate + FAD (R00161, EC 2.7.7.2). Catalysed by riboflavin kinase / FMN adenylyltransferase: ribF.

## Histidine biosynthesis, PRPP => histidine (module M00026, complete in this genome)
1) 5-Phospho-alpha-D-ribose 1-diphosphate <=> 1-(5-Phospho-D-ribosyl)-ATP. 1-(5-Phospho-D-ribosyl)-ATP + Diphosphate <=> ATP + 5-Phospho-alpha-D-ribose 1-diphosphate (R01071, EC 2.4.2.17). Catalysed by ATP phosphoribosyltransferase: hisG (ASALC70_01206); ATP phosphoribosyltransferase regulatory subunit: hisZ (ASALC70_02941).
2) 1-(5-Phospho-D-ribosyl)-ATP <=> Phosphoribosyl-AMP. 1-(5-Phospho-D-ribosyl)-ATP + H2O <=> Phosphoribosyl-AMP + Diphosphate (R04035, EC 3.6.1.31). Catalysed by phosphoribosyl-ATP pyrophosphohydrolase: hisE (ASALC70_01720).
3) Phosphoribosyl-AMP <=> 5-(5-Phospho-D-ribosylaminoformimino)-1-(5-phosphoribosyl)-imidazole-4-carboxamide. Phosphoribosyl-AMP + H2O <=> 5-(5-Phospho-D-ribosylaminoformimino)-1-(5-phosphoribosyl)-imidazole-4-carboxamide (R04037, EC 3.5.4.19). Catalysed by phosphoribosyl-AMP cyclohydrolase: hisI (ASALC70_03134).
4) 5-(5-Phospho-D-ribosylaminoformimino)-1-(5-phosphoribosyl)-imidazole-4-carboxamide <=> N-(5'-Phospho-D-1'-ribulosylformimino)-5-amino-1-(5''-phospho-D-ribosyl)-4-imidazolecarboxamide (R04640, EC 5.3.1.16). Catalysed by phosphoribosylformimino-5-aminoimidazole carboxamide ribotide isomerase: hisA (ASALC70_01764).
5) N-(5'-Phospho-D-1'-ribulosylformimino)-5-amino-1-(5''-phospho-D-ribosyl)-4-imidazolecarboxamide <=> D-erythro-1-(Imidazol-4-yl)glycerol 3-phosphate. N-(5'-Phospho-D-1'-ribulosylformimino)-5-amino-1-(5''-phospho-D-ribosyl)-4-imidazolecarboxamide + L-Glutamine <=> D-erythro-1-(Imidazol-4-yl)glycerol 3-phosphate + 1-(5'-Phosphoribosyl)-5-amino-4-imidazolecarboxamide + L-Glutamate (R04558, EC 4.3.2.10). Catalysed by imidazole glycerol-phosphate synthase subunit HisF: hisF (ASALC70_01762); imidazole glycerol-phosphate synthase subunit HisH: hisH1 (ASALC70_01765).
6) D-erythro-1-(Imidazol-4-yl)glycerol 3-phosphate <=> 3-(Imidazol-4-yl)-2-oxopropyl phosphate. D-erythro-1-(Imidazol-4-yl)glycerol 3-phosphate <=> 3-(Imidazol-4-yl)-2-oxopropyl phosphate + H2O (R03457, EC 4.2.1.19). Catalysed by imidazoleglycerol-phosphate dehydratase: hisB (ASALC70_01766).
7) 3-(Imidazol-4-yl)-2-oxopropyl phosphate <=> L-Histidinol phosphate. L-Histidinol phosphate + 2-Oxoglutarate <=> 3-(Imidazol-4-yl)-2-oxopropyl phosphate + L-Glutamate (R03243, EC 2.6.1.9). Catalysed by histidinol-phosphate aminotransferase: hisC_1 (ASALC70_01204), hisC_3 (ASALC70_04152).
8) L-Histidinol phosphate <=> L-Histidinol. Reaction R03013. No gene is listed for this step.
9) L-Histidinol <=> L-Histidinal. L-Histidinol + NAD+ <=> L-Histidinal + NADH + H+ (R03012, EC 1.1.1.23). Catalysed by histidinol dehydrogenase: hisD (ASALC70_01205).
10) L-Histidinal <=> L-Histidine. L-Histidinal + H2O + NAD+ <=> L-Histidine + NADH + H+ (R01163, EC 1.1.1.23). Catalysed by histidinol dehydrogenase: hisD.

## Ubiquinone biosynthesis, prokaryotes, chorismate (+ polyprenyl-PP) => ubiquinol (module M00117, complete in this genome)
1) Chorismate <=> 4-Hydroxybenzoate. 4-Hydroxybenzoate + Pyruvate <=> Chorismate (R01302, EC 4.1.3.40). Catalysed by chorismate lyase: ubiC (ASALC70_02478).
2) 4-Hydroxybenzoate + all-trans-Polyprenyl diphosphate <=> 4-Hydroxy-3-polyprenylbenzoate. all-trans-Polyprenyl diphosphate + 4-Hydroxybenzoate <=> 4-Hydroxy-3-polyprenylbenzoate + Diphosphate (R05000, EC 2.5.1.39). Catalysed by 4-hydroxybenzoate polyprenyltransferase: ubiA (ASALC70_02477).
3) 4-Hydroxy-3-polyprenylbenzoate <=> 2-Polyprenylphenol. 2-Polyprenylphenol + CO2 <=> 4-Hydroxy-3-polyprenylbenzoate (R04985, EC 4.1.1.98). Catalysed by 4-hydroxy-3-polyprenylbenzoate decarboxylase: ubiD_1 (ASALC70_02734); flavin prenyltransferase: ubiX (ASALC70_03323), bsdB (ASALC70_04213).
4) 2-Polyprenylphenol <=> 2-Polyprenyl-6-hydroxyphenol. 2-Polyprenylphenol + NADPH + H+ + Oxygen <=> 2-Polyprenyl-6-hydroxyphenol + NADP+ + H2O (R08768, EC 1.14.13.240). Catalysed by 2-polyprenylphenol 6-hydroxylase: ubiI_2 (ASALC70_02076).
5) 2-Polyprenyl-6-hydroxyphenol <=> 2-Polyprenyl-6-methoxyphenol. 2-Polyprenyl-6-hydroxyphenol + S-Adenosyl-L-methionine <=> 2-Polyprenyl-6-methoxyphenol + S-Adenosyl-L-homocysteine (R08769, EC 2.1.1.222). Catalysed by 2-polyprenyl-6-hydroxyphenyl methylase / 3-demethylubiquinone-9 3-methyltransferase: ubiG (ASALC70_04147).
6) 2-Polyprenyl-6-methoxyphenol <=> 2-Methoxy-6-all-trans-polyprenyl-1,4-benzoquinol. 2-Polyprenyl-6-methoxyphenol + Oxygen <=> 2-Methoxy-6-all-trans-polyprenyl-1,4-benzoquinol + H2O (R12658, EC 1.14.13.-). Catalysed by 2-octaprenyl-6-methoxyphenol hydroxylase: ubiH (ASALC70_02077).
7) 2-Methoxy-6-all-trans-polyprenyl-1,4-benzoquinol <=> 5-Methoxy-2-methyl-3-(all-trans-polyprenyl)benzene-1,4-diol. S-Adenosyl-L-methionine + 2-Methoxy-6-all-trans-polyprenyl-1,4-benzoquinol <=> S-Adenosyl-L-homocysteine + 5-Methoxy-2-methyl-3-(all-trans-polyprenyl)benzene-1,4-diol (R09737, EC 2.1.1.201). Catalysed by demethylmenaquinone methyltransferase / 2-methoxy-6-polyprenyl-1,4-benzoquinol methylase: ubiE (ASALC70_01716).
8) 5-Methoxy-2-methyl-3-(all-trans-polyprenyl)benzene-1,4-diol <=> 3-Demethylubiquinol. 5-Methoxy-2-methyl-3-(all-trans-polyprenyl)benzene-1,4-diol + Reduced acceptor + Oxygen <=> 3-Demethylubiquinol + Acceptor + H2O (R12067, EC 1.14.99.60). Catalysed by 3-demethoxyubiquinol 3-hydroxylase: coq7 (ASALC70_03266).
9) 3-Demethylubiquinol <=> Ubiquinol. S-Adenosyl-L-methionine + 3-Demethylubiquinol <=> S-Adenosyl-L-homocysteine + Ubiquinol (R12657, EC 2.1.1.64). Catalysed by 2-polyprenyl-6-hydroxyphenyl methylase / 3-demethylubiquinone-9 3-methyltransferase: ubiG.

## Shikimate pathway, phosphoenolpyruvate + erythrose-4P => chorismate (module M00022, complete in this genome)
1) Phosphoenolpyruvate + D-Erythrose 4-phosphate <=> 2-Dehydro-3-deoxy-D-arabino-heptonate 7-phosphate. Phosphoenolpyruvate + D-Erythrose 4-phosphate + H2O <=> 2-Dehydro-3-deoxy-D-arabino-heptonate 7-phosphate + Orthophosphate (R01826, EC 2.5.1.54). Catalysed by 3-deoxy-7-phosphoheptulonate synthase: aroF_1 (ASALC70_00303), aroF_2 (ASALC70_00701).
2) 2-Dehydro-3-deoxy-D-arabino-heptonate 7-phosphate <=> 3-Dehydroquinate. 2-Dehydro-3-deoxy-D-arabino-heptonate 7-phosphate <=> 3-Dehydroquinate + Orthophosphate (R03083, EC 4.2.3.4). Catalysed by 3-dehydroquinate synthase: aroB (ASALC70_01691).
3) 3-Dehydroquinate <=> 3-Dehydroshikimate. 3-Dehydroquinate <=> 3-Dehydroshikimate + H2O (R03084, EC 4.2.1.10). Catalysed by 3-dehydroquinate dehydratase II: aroQ1 (ASALC70_03286).
4) 3-Dehydroshikimate <=> Shikimate. Shikimate + NADP+ <=> 3-Dehydroshikimate + NADPH + H+ (R02413, EC 1.1.1.25). Catalysed by shikimate dehydrogenase: aroE (ASALC70_02234).
5) Shikimate <=> Shikimate 3-phosphate. ATP + Shikimate <=> ADP + Shikimate 3-phosphate (R02412, EC 2.7.1.71). Catalysed by shikimate kinase: aroK (ASALC70_01692).
6) Shikimate 3-phosphate <=> 5-O-(1-Carboxyvinyl)-3-phosphoshikimate. Phosphoenolpyruvate + Shikimate 3-phosphate <=> Orthophosphate + 5-O-(1-Carboxyvinyl)-3-phosphoshikimate (R03460, EC 2.5.1.19). Catalysed by cyclohexadieny/prephenate dehydrogenase / 3-phosphoshikimate 1-carboxyvinyltransferase: aroA (ASALC70_04154).
7) 5-O-(1-Carboxyvinyl)-3-phosphoshikimate <=> Chorismate. 5-O-(1-Carboxyvinyl)-3-phosphoshikimate <=> Chorismate + Orthophosphate (R01714, EC 4.2.3.5). Catalysed by chorismate synthase: aroC (ASALC70_04309).

## Tryptophan biosynthesis, chorismate => tryptophan (module M00023, complete in this genome)
1) Chorismate <=> Anthranilate. Chorismate + Ammonia <=> Anthranilate + Pyruvate + H2O (R00985, EC 4.1.3.27). Catalysed by anthranilate synthase component I: trpE (ASALC70_03257); anthranilate synthase component II: trpG (ASALC70_03258). Alternatively: Chorismate + L-Glutamine <=> Anthranilate + Pyruvate + L-Glutamate (R00986, EC 4.1.3.27). Catalysed by anthranilate synthase component I: trpE; anthranilate synthase component II: trpG.
2) Anthranilate <=> N-(5-Phospho-D-ribosyl)anthranilate. N-(5-Phospho-D-ribosyl)anthranilate + Diphosphate <=> Anthranilate + 5-Phospho-alpha-D-ribose 1-diphosphate (R01073, EC 2.4.2.18). Catalysed by anthranilate phosphoribosyltransferase: trpD_1 (ASALC70_03259).
3) N-(5-Phospho-D-ribosyl)anthranilate <=> 1-(2-Carboxyphenylamino)-1-deoxy-D-ribulose 5-phosphate (R03509, EC 5.3.1.24). Catalysed by phosphoribosylanthranilate isomerase: trpF (ASALC70_04321).
4) 1-(2-Carboxyphenylamino)-1-deoxy-D-ribulose 5-phosphate <=> Indoleglycerol phosphate. 1-(2-Carboxyphenylamino)-1-deoxy-D-ribulose 5-phosphate <=> Indoleglycerol phosphate + CO2 + H2O (R03508, EC 4.1.1.48). Catalysed by indole-3-glycerol phosphate synthase: trpC (ASALC70_03260).
5) Indoleglycerol phosphate <=> L-Tryptophan. L-Serine + Indoleglycerol phosphate <=> L-Tryptophan + D-Glyceraldehyde 3-phosphate + H2O (R02722, EC 4.2.1.20). Catalysed by tryptophan synthase alpha chain: trpA (ASALC70_04323); tryptophan synthase beta chain: trpB_1 (ASALC70_04322); tryptophan synthase beta chain: trpB_2 (ASALC70_04427).

## Glyoxylate cycle (module M00012, complete in this genome)
1) Acetyl-CoA + Oxaloacetate <=> Citrate. Citrate + CoA <=> Acetyl-CoA + H2O + Oxaloacetate (R00351, EC 2.3.3.1, 2.3.3.5). Catalysed by citrate synthase: citA (ASALC70_03765), gltA_3 (ASALC70_04272); 2-methylcitrate synthase: prpC (ASALC70_00055).
2) Citrate <=> cis-Aconitate. Citrate <=> cis-Aconitate + H2O (R01325, EC 4.2.1.3). Catalysed by aconitate hydratase: acn_1 (ASALC70_00942); aconitate hydratase 2 / 2-methylisocitrate dehydratase: acnB (ASALC70_00237); aconitate hydratase A / 2-methylisocitrate dehydratase: acn_1 (ASALC70_00942), acn_2 (ASALC70_00943).
3) cis-Aconitate <=> Isocitrate. Isocitrate <=> cis-Aconitate + H2O (R01900, EC 4.2.1.3). Catalysed by aconitate hydratase: acn_1; aconitate hydratase 2 / 2-methylisocitrate dehydratase: acnB; aconitate hydratase A / 2-methylisocitrate dehydratase: acn_1, acn_2.
4) Isocitrate <=> Glyoxylate. Isocitrate <=> Succinate + Glyoxylate (R00479, EC 4.1.3.1). Catalysed by isocitrate/methylisocitrate lyase: ASALC70_01019.
5) Acetyl-CoA + Glyoxylate <=> (S)-Malate. (S)-Malate + CoA <=> Acetyl-CoA + H2O + Glyoxylate (R00472, EC 2.3.3.9). Catalysed by malate synthase: glcB (ASALC70_04407).
6) (S)-Malate <=> Oxaloacetate. (S)-Malate + NAD+ <=> Oxaloacetate + NADH + H+ (R00342, EC 1.1.1.37). Catalysed by malate dehydrogenase: mdh (ASALC70_04390).

## Pantothenate biosynthesis, valine/L-aspartate => pantothenate (module M00119, complete in this genome)
1) L-Valine <=> 3-Methyl-2-oxobutanoic acid. Reaction R01214 (ilvE_1), as in step 5 of module M00019.
2) 3-Methyl-2-oxobutanoic acid <=> 2-Dehydropantoate. 5,10-Methylenetetrahydrofolate + 3-Methyl-2-oxobutanoic acid + H2O <=> Tetrahydrofolate + 2-Dehydropantoate (R01226, EC 2.1.2.11). Catalysed by 3-methyl-2-oxobutanoate hydroxymethyltransferase: panB_1 (ASALC70_00882), panB_2 (ASALC70_01565).
3) 2-Dehydropantoate <=> (R)-Pantoate. (R)-Pantoate + NADP+ <=> 2-Dehydropantoate + NADPH + H+ (R02472, EC 1.1.1.169). Catalysed by 2-dehydropantoate 2-reductase: panE_1 (ASALC70_01106), panE_2 (ASALC70_03986).
4) New starting compound: L-Aspartate <=> beta-Alanine. L-Aspartate <=> beta-Alanine + CO2 (R00489, EC 4.1.1.11). Catalysed by aspartate 1-decarboxylase: panD (ASALC70_01567).
5) (R)-Pantoate + beta-Alanine <=> Pantothenate. ATP + (R)-Pantoate + beta-Alanine <=> AMP + Diphosphate + Pantothenate (R02473, EC 6.3.2.1). Catalysed by pantoate--beta-alanine ligase: panC (ASALC70_01566).

## Leucine biosynthesis, 2-oxoisovalerate => 2-oxoisocaproate (module M00432, complete in this genome)
1) 3-Methyl-2-oxobutanoic acid + Acetyl-CoA <=> alpha-Isopropylmalate. alpha-Isopropylmalate + CoA <=> Acetyl-CoA + 3-Methyl-2-oxobutanoic acid + H2O (R01213, EC 2.3.3.13). Catalysed by 2-isopropylmalate synthase: leuA (ASALC70_01653).
2) alpha-Isopropylmalate <=> (2R,3S)-3-Isopropylmalate. alpha-Isopropylmalate <=> 2-Isopropylmaleate + H2O (R03968, EC 4.2.1.33). Catalysed by 3-isopropylmalate/(R)-2-methylmalate dehydratase large subunit: leuC (ASALC70_04313); 3-isopropylmalate/(R)-2-methylmalate dehydratase small subunit: leuD (ASALC70_04314). Then: (2R,3S)-3-Isopropylmalate <=> 2-Isopropylmaleate + H2O (R04001, EC 4.2.1.33). Catalysed by 3-isopropylmalate/(R)-2-methylmalate dehydratase large subunit: leuC; 3-isopropylmalate/(R)-2-methylmalate dehydratase small subunit: leuD.
3) (2R,3S)-3-Isopropylmalate => 4-Methyl-2-oxopentanoate. (2R,3S)-3-Isopropylmalate + NAD+ <=> (2S)-2-Isopropyl-3-oxosuccinate + NADH + H+ (R04426, EC 1.1.1.85). Catalysed by 3-isopropylmalate dehydrogenase: leuB (ASALC70_04315). Then: 4-Methyl-2-oxopentanoate + CO2 <=> (2S)-2-Isopropyl-3-oxosuccinate (R01652). Non-enzymatic.

## C5 isoprenoid biosynthesis, non-mevalonate pathway (module M00096, partly present)
1) D-Glyceraldehyde 3-phosphate + Pyruvate <=> 1-Deoxy-D-xylulose 5-phosphate. Pyruvate + D-Glyceraldehyde 3-phosphate <=> 1-Deoxy-D-xylulose 5-phosphate + CO2 (R05636, EC 2.2.1.7). Catalysed by 1-deoxy-D-xylulose-5-phosphate synthase: dxs (ASALC70_03102).
2) 1-Deoxy-D-xylulose 5-phosphate <=> 2-C-Methyl-D-erythritol 4-phosphate. 2-C-Methyl-D-erythritol 4-phosphate + NADP+ <=> 1-Deoxy-D-xylulose 5-phosphate + NADPH + H+ (R05688, EC 1.1.1.267). Catalysed by 1-deoxy-D-xylulose-5-phosphate reductoisomerase: dxr_2 (ASALC70_00496).
3) 2-C-Methyl-D-erythritol 4-phosphate <=> 4-(Cytidine 5'-diphospho)-2-C-methyl-D-erythritol. 2-C-Methyl-D-erythritol 4-phosphate + CTP <=> 4-(Cytidine 5'-diphospho)-2-C-methyl-D-erythritol + Diphosphate (R05633, EC 2.7.7.60). Catalysed by 2-C-methyl-D-erythritol 4-phosphate cytidylyltransferase: ispD (ASALC70_00475).
4) 4-(Cytidine 5'-diphospho)-2-C-methyl-D-erythritol <=> 2-Phospho-4-(cytidine 5'-diphospho)-2-C-methyl-D-erythritol. 4-(Cytidine 5'-diphospho)-2-C-methyl-D-erythritol + ATP <=> 2-Phospho-4-(cytidine 5'-diphospho)-2-C-methyl-D-erythritol + ADP (R05634, EC 2.7.1.148). Catalysed by 4-diphosphocytidyl-2-C-methyl-D-erythritol kinase: ispE (ASALC70_01273).
5) 2-Phospho-4-(cytidine 5'-diphospho)-2-C-methyl-D-erythritol <=> 2-C-Methyl-D-erythritol 2,4-cyclodiphosphate. 2-Phospho-4-(cytidine 5'-diphospho)-2-C-methyl-D-erythritol <=> 2-C-Methyl-D-erythritol 2,4-cyclodiphosphate + CMP (R05637, EC 4.6.1.12). Catalysed by 2-C-methyl-D-erythritol 2,4-cyclodiphosphate synthase: ispF (ASALC70_00474).
6) 2-C-Methyl-D-erythritol 2,4-cyclodiphosphate <=> 1-Hydroxy-2-methyl-2-butenyl 4-diphosphate. 2-C-Methyl-D-erythritol 2,4-cyclodiphosphate + 2 Reduced ferredoxin <=> 1-Hydroxy-2-methyl-2-butenyl 4-diphosphate + H2O + 2 Oxidized ferredoxin (R08689, EC 1.17.7.1). Catalysed by (E)-4-hydroxy-3-methylbut-2-enyl-diphosphate synthase: ispG (ASALC70_03475). Alternatively: 1-Hydroxy-2-methyl-2-butenyl 4-diphosphate + H2O + Oxidized flavodoxin <=> 2-C-Methyl-D-erythritol 2,4-cyclodiphosphate + Reduced flavodoxin (R10859, EC 1.17.7.3). Catalysed by (E)-4-hydroxy-3-methylbut-2-enyl-diphosphate synthase: ispG.
7) 1-Hydroxy-2-methyl-2-butenyl 4-diphosphate <=> Isopentenyl diphosphate. 1-Hydroxy-2-methyl-2-butenyl 4-diphosphate + 2 Reduced ferredoxin + 2 H+ <=> Isopentenyl diphosphate + 2 Oxidized ferredoxin + H2O (R05884, EC 1.17.7.4). Catalysed by 4-hydroxy-3-methylbut-2-en-1-yl diphosphate reductase: ispH (ASALC70_01406).
8) Isopentenyl diphosphate <=> Dimethylallyl diphosphate. Reaction R01123. No gene is listed for this step.

## Lysine biosynthesis, DAP aminotransferase pathway, aspartate => lysine (module M00527, partly present)
1) L-Aspartate <=> 4-Phospho-L-aspartate. ATP + L-Aspartate <=> ADP + 4-Phospho-L-aspartate (R00480, EC 2.7.2.4). Catalysed by aspartate kinase: ASALC70_00706.
2) 4-Phospho-L-aspartate <=> L-Aspartate 4-semialdehyde. L-Aspartate 4-semialdehyde + Orthophosphate + NADP+ <=> 4-Phospho-L-aspartate + NADPH + H+ (R02291, EC 1.2.1.11). Catalysed by aspartate-semialdehyde dehydrogenase: asd (ASALC70_04316), asd2 (ASALC70_04317).
3) L-Aspartate 4-semialdehyde <=> (2S,4S)-4-Hydroxy-2,3,4,5-tetrahydrodipicolinate. L-Aspartate 4-semialdehyde + Pyruvate <=> (2S,4S)-4-Hydroxy-2,3,4,5-tetrahydrodipicolinate + H2O (R10147, EC 4.3.3.7). Catalysed by 4-hydroxy-tetrahydrodipicolinate synthase: dapA (ASALC70_00831).
4) (2S,4S)-4-Hydroxy-2,3,4,5-tetrahydrodipicolinate <=> 2,3,4,5-Tetrahydrodipicolinate. 2,3,4,5-Tetrahydrodipicolinate + NAD+ + H2O <=> (2S,4S)-4-Hydroxy-2,3,4,5-tetrahydrodipicolinate + NADH + H+ (R04198, EC 1.17.1.8). Catalysed by 4-hydroxy-tetrahydrodipicolinate reductase: dapB (ASALC70_01591). Alternatively: 2,3,4,5-Tetrahydrodipicolinate + NADP+ + H2O <=> (2S,4S)-4-Hydroxy-2,3,4,5-tetrahydrodipicolinate + NADPH + H+ (R04199, EC 1.17.1.8). Catalysed by 4-hydroxy-tetrahydrodipicolinate reductase: dapB.
5) 2,3,4,5-Tetrahydrodipicolinate <=> LL-2,6-Diaminoheptanedioate. Reaction R07613. No gene is listed for this step.
6) LL-2,6-Diaminoheptanedioate <=> meso-2,6-Diaminoheptanedioate (R02735, EC 5.1.1.7). Catalysed by diaminopimelate epimerase: dapF (ASALC70_02841).
7) meso-2,6-Diaminoheptanedioate <=> L-Lysine. meso-2,6-Diaminoheptanedioate <=> L-Lysine + CO2 (R00451, EC 4.1.1.20). Catalysed by diaminopimelate decarboxylase: lysA (ASALC70_02845).

## Threonine biosynthesis, aspartate => homoserine => threonine (module M00018, partly present)
1) L-Aspartate <=> 4-Phospho-L-aspartate. Reaction R00480 (ASALC70_00706), as in step 1 of module M00527.
2) 4-Phospho-L-aspartate <=> L-Aspartate 4-semialdehyde. Reaction R02291 (asd, asd2), as in step 2 of module M00527.
3) L-Aspartate 4-semialdehyde <=> L-Homoserine. L-Homoserine + NAD+ <=> L-Aspartate 4-semialdehyde + NADH + H+ (R01773, EC 1.1.1.3). Catalysed by homoserine dehydrogenase: hom (ASALC70_03655). Alternatively: L-Homoserine + NADP+ <=> L-Aspartate 4-semialdehyde + NADPH + H+ (R01775, EC 1.1.1.3). Catalysed by homoserine dehydrogenase: hom.
4) L-Homoserine <=> O-Phospho-L-homoserine. ATP + L-Homoserine <=> ADP + O-Phospho-L-homoserine (R01771, EC 2.7.1.39). Catalysed by phosphoserine / homoserine phosphotransferase: thrH_2 (ASALC70_00049); homoserine kinase type II: thrB (ASALC70_02490).
5) O-Phospho-L-homoserine <=> L-Threonine. Reaction R01466. No gene is listed for this step.

## Ornithine-ammonia cycle (module M00978, partly present)
1) Ammonia <=> L-Glutamine. ATP + L-Glutamate + Ammonia <=> ADP + Orthophosphate + L-Glutamine (R00253, EC 6.3.1.2). Catalysed by glutamine synthetase: glnA (ASALC70_01738), ASALC70_01800.
2) L-Glutamine <=> Carbamoyl phosphate. 2 ATP + L-Glutamine + HCO3- + H2O <=> 2 ADP + Orthophosphate + L-Glutamate + Carbamoyl phosphate (R00575, EC 6.3.5.5). Catalysed by carbamoyl-phosphate synthase large subunit: carB (ASALC70_01589); carbamoyl-phosphate synthase small subunit: carA (ASALC70_01590).
3) Carbamoyl phosphate <=> L-Citrulline. Carbamoyl phosphate + L-Ornithine <=> Orthophosphate + L-Citrulline (R01398, EC 2.1.3.3). Catalysed by ornithine carbamoyltransferase: argF (ASALC70_00902).
4) L-Citrulline <=> N-(L-Arginino)succinate. ATP + L-Citrulline + L-Aspartate <=> AMP + Diphosphate + N-(L-Arginino)succinate (R01954, EC 6.3.4.5). Catalysed by argininosuccinate synthase: argG (ASALC70_00894).
5) N-(L-Arginino)succinate <=> L-Arginine. N-(L-Arginino)succinate <=> Fumarate + L-Arginine (R01086, EC 4.3.2.1). Catalysed by argininosuccinate lyase: argH (ASALC70_02780).
6) L-Arginine <=> CO2 + Ammonia. Reaction R13308. No gene is listed for this step.

## C10-C20 isoprenoid biosynthesis, bacteria (module M00364, partly present)
1) Dimethylallyl diphosphate + Isopentenyl diphosphate <=> Geranyl diphosphate. Dimethylallyl diphosphate + Isopentenyl diphosphate <=> Diphosphate + Geranyl diphosphate (R01658, EC 2.5.1.1). Catalysed by farnesyl diphosphate synthase: ispA (ASALC70_03103).
2) Geranyl diphosphate + Isopentenyl diphosphate <=> trans,trans-Farnesyl diphosphate. Geranyl diphosphate + Isopentenyl diphosphate <=> Diphosphate + trans,trans-Farnesyl diphosphate (R02003, EC 2.5.1.10). Catalysed by farnesyl diphosphate synthase: ispA.
3) trans,trans-Farnesyl diphosphate + Isopentenyl diphosphate <=> Geranylgeranyl diphosphate. Reaction R02061. No gene is listed for this step.

## Tyrosine biosynthesis, chorismate => arogenate => tyrosine (module M00040, partly present)
1) Chorismate <=> Prephenate (R01715, EC 5.4.99.5). Catalysed by chorismate mutase / prephenate dehydratase: pheA (ASALC70_04151).
2) Prephenate <=> L-Arogenate. Reaction R01731. No gene is listed for this step.
3) L-Arogenate <=> L-Tyrosine. L-Arogenate + NAD+ <=> L-Tyrosine + CO2 + NADH + H+ (R00732, EC 1.3.1.43). Catalysed by cyclohexadieny/prephenate dehydrogenase / 3-phosphoshikimate 1-carboxyvinyltransferase: aroA.

## Zeaxanthin biosynthesis, lycopene => beta-carotene => zeaxanthin (module M01045, partly present)
1) Lycopene <=> gamma-Carotene. Reaction R05341. No gene is listed for this step.
2) gamma-Carotene <=> beta-Carotene. Reaction R03824. No gene is listed for this step.
3) beta-Carotene <=> beta-Cryptoxanthin. beta-Carotene + 2 Reduced ferredoxin + H+ + Oxygen <=> beta-Cryptoxanthin + 2 Oxidized ferredoxin + H2O (R07558, EC 1.14.13.-). Catalysed by beta-carotene hydroxylase: ASALC70_01794.
4) beta-Cryptoxanthin <=> Zeaxanthin. beta-Cryptoxanthin + 2 Reduced ferredoxin + H+ + Oxygen <=> Zeaxanthin + 2 Oxidized ferredoxin + H2O (R07559, EC 1.14.13.-). Catalysed by beta-carotene hydroxylase: ASALC70_01794.

## Further reactions
* 3-Oxo-OPC8-CoA <=> OPC6-CoA. OPC6-CoA + Acetyl-CoA <=> CoA + 3-Oxo-OPC8-CoA (R07891, EC 2.3.1.16). Catalysed by acetyl-CoA acyltransferase: fadA_2 (ASALC70_02905), fadA_4 (ASALC70_03922), fadA_3 (ASALC70_03793).
* 3-Oxo-OPC6-CoA <=> OPC4-CoA. OPC4-CoA + Acetyl-CoA <=> CoA + 3-Oxo-OPC6-CoA (R07895, EC 2.3.1.16). Catalysed by acetyl-CoA acyltransferase: fadA_2, fadA_4, fadA_3.
* 3-Oxo-OPC4-CoA <=> (+)-7-Isojasmonic acid CoA. (+)-7-Isojasmonic acid CoA + Acetyl-CoA <=> CoA + 3-Oxo-OPC4-CoA (R07899, EC 2.3.1.16). Catalysed by acetyl-CoA acyltransferase: fadA_2, fadA_4, fadA_3.
* Acetyl-CoA <=> Acetoacetyl-CoA. 2 Acetyl-CoA <=> CoA + Acetoacetyl-CoA (R00238, EC 2.3.1.16, 2.3.1.9). Catalysed by acetyl-CoA C-acetyltransferase: fadA_1 (ASALC70_00436), thlA_1 (ASALC70_00689), thlA_2 (ASALC70_01011), ASALC70_01320, ASALC70_01887, fadA_2, fadI_1 (ASALC70_03710), fadA_4; acetyl-CoA acyltransferase: fadA_2, fadA_4, fadA_3.
* (S)-3-Hydroxy-3-methylglutaryl-CoA <=> (R)-Mevalonate. (R)-Mevalonate + CoA + 2 NAD+ <=> (S)-3-Hydroxy-3-methylglutaryl-CoA + 2 NADH + 2 H+ (R02081, EC 1.1.1.88). Catalysed by hydroxymethylglutaryl-CoA reductase: mvaA_2 (ASALC70_02192).
* trans-Anhydromevalonate 5-phosphate <=> Isopentenyl phosphate. trans-Anhydromevalonate 5-phosphate <=> Isopentenyl phosphate + CO2 (R12895, EC 4.1.1.126). Catalysed by flavin prenyltransferase: ubiX, bsdB.
* 2-Phosphoglycolate <=> Glycolate. 2-Phosphoglycolate + H2O <=> Glycolate + Orthophosphate (R01334, EC 3.1.3.18). Catalysed by phosphoglycolate phosphatase: gph_1 (ASALC70_00359).
* Glycolate + Oxygen <=> Glyoxylate + Hydrogen peroxide (R00475, EC 1.1.3.15). Catalysed by glycolate dehydrogenase FAD-linked subunit: ASALC70_02725; glycolate dehydrogenase FAD-binding subunit: ASALC70_02723; glycolate dehydrogenase iron-sulfur subunit: lutA (ASALC70_02722).
* Hydrogen peroxide <=> Oxygen. 2 Hydrogen peroxide <=> Oxygen + 2 H2O (R00009, EC 1.11.1.6). Catalysed by catalase: katE_2 (ASALC70_00321), katA (ASALC70_02506).
* Glycine <=> L-Serine. 5,10-Methylenetetrahydrofolate + Glycine + H2O <=> Tetrahydrofolate + L-Serine (R00945, EC 2.1.2.1). Catalysed by glycine hydroxymethyltransferase: glyA (ASALC70_02984).
* Hydroxypyruvate <=> D-Glycerate. D-Glycerate + NAD+ <=> Hydroxypyruvate + NADH + H+ (R01388, EC 1.1.1.29). Catalysed by glycerate dehydrogenase: ASALC70_02652.
* Glycine <=> Ammonia. Glycine + Tetrahydrofolate + NAD+ <=> 5,10-Methylenetetrahydrofolate + Ammonia + CO2 + NADH + H+ (R01221, EC 1.4.1.27). Catalysed by glycine cleavage system P protein (glycine dehydrogenase) subunit 1: gcvPA (ASALC70_02063); glycine cleavage system P protein (glycine dehydrogenase) subunit 2: gcvPB_2 (ASALC70_02062); dihydrolipoyl dehydrogenase: lpd_2 (ASALC70_04281); glycine cleavage system T protein (aminomethyltransferase): gcvT (ASALC70_02065); glycine cleavage system H protein: gcvH (ASALC70_02064).
* Demethylmenaquinol <=> Menaquinol. Demethylmenaquinol + S-Adenosyl-L-methionine <=> Menaquinol + S-Adenosyl-L-homocysteine (R09736, EC 2.1.1.163). Catalysed by demethylmenaquinone methyltransferase / 2-methoxy-6-polyprenyl-1,4-benzoquinol methylase: ubiE.
* D-Mannose 6-phosphate <=> D-Mannose 1-phosphate (R01818, EC 5.4.2.8). Catalysed by phosphomannomutase / phosphoglucomutase: algC_3 (ASALC70_04117).
* Uroporphyrinogen III <=> Precorrin 2. 2 S-Adenosyl-L-methionine + Uroporphyrinogen III <=> 2 S-Adenosyl-L-homocysteine + Precorrin 2 (R03194, EC 2.1.1.107). Catalysed by uroporphyrin-III C-methyltransferase: hemX (ASALC70_02785).
* Anthraniloyl-CoA <=> 2-Methylquinolin-4-ol. Anthraniloyl-CoA + 2 Malonyl-CoA <=> 2-Methylquinolin-4-ol + 3 CO2 + 3 CoA (R12049, EC 2.3.1.-). Catalysed by acyl carrier protein: acpP (ASALC70_00350).
* Indoleglycerol phosphate <=> Indole. Indoleglycerol phosphate <=> Indole + D-Glyceraldehyde 3-phosphate (R02340, EC 4.2.1.20). Catalysed by tryptophan synthase alpha chain: trpA; tryptophan synthase beta chain: trpB_1; tryptophan synthase beta chain: trpB_2.
* L-Methionine <=> S-Adenosyl-L-methionine. Orthophosphate + Diphosphate + S-Adenosyl-L-methionine <=> ATP + L-Methionine + H2O (R00177, EC 2.5.1.6). Catalysed by S-adenosylmethionine synthetase: metK (ASALC70_02107).
* L-Serine <=> O-Acetyl-L-serine. L-Serine + Acetyl-CoA <=> O-Acetyl-L-serine + CoA (R00586, EC 2.3.1.30). Catalysed by serine O-acetyltransferase: cysE (ASALC70_01291).
* Prephenate <=> Phenylpyruvate. Prephenate <=> Phenylpyruvate + H2O + CO2 (R01373, EC 4.2.1.51). Catalysed by chorismate mutase / prephenate dehydratase: pheA.
* Phenylpyruvate <=> L-Phenylalanine. L-Phenylalanine + 2-Oxoglutarate <=> Phenylpyruvate + L-Glutamate (R00694, EC 2.6.1.1, 2.6.1.9). Catalysed by aspartate aminotransferase: ASALC70_00656, ASALC70_02503; histidinol-phosphate aminotransferase: hisC_1, hisC_3.
* L-Arogenate <=> L-Phenylalanine. L-Arogenate <=> L-Phenylalanine + H2O + CO2 (R00691, EC 4.2.1.51). Catalysed by chorismate mutase / prephenate dehydratase: pheA.
* L-Glutamate + L-Cysteine => gamma-L-Glutamyl-L-cysteine. ATP + L-Glutamate + L-Cysteine <=> ADP + Orthophosphate + gamma-L-Glutamyl-L-cysteine (R00894, EC 6.3.2.2). Catalysed by glutamate---cysteine ligase: gshA (ASALC70_02767).
* L-Histidine => Hercynine. L-Histidine + 3 S-Adenosyl-L-methionine + H+ <=> Hercynine + 3 S-Adenosyl-L-homocysteine (R01169, EC 2.1.1.44). Catalysed by L-histidine Nalpha-methyltransferase: egtD (ASALC70_00988).
* trans,trans-Farnesyl diphosphate <=> di-trans,poly-cis-Undecaprenyl diphosphate. trans,trans-Farnesyl diphosphate + 8 Isopentenyl diphosphate <=> di-trans,poly-cis-Undecaprenyl diphosphate + 8 Diphosphate (R06447, EC 2.5.1.31). Catalysed by undecaprenyl diphosphate synthase: ispU (ASALC70_00498).
* trans,trans-Farnesyl diphosphate <=> all-trans-Octaprenyl diphosphate. trans,trans-Farnesyl diphosphate + 5 Isopentenyl diphosphate <=> all-trans-Octaprenyl diphosphate + 5 Diphosphate (R09248, EC 2.5.1.90). Catalysed by octaprenyl-diphosphate synthase: ispB (ASALC70_01418).
* Acyl-carrier protein + Malonyl-CoA <=> Malonyl-[acyl-carrier protein]. Malonyl-CoA + Acyl-carrier protein <=> CoA + Malonyl-[acyl-carrier protein] (R01626, EC 2.3.1.39). Catalysed by [acyl-carrier-protein] S-malonyltransferase: fabD (ASALC70_00352).
